# Glycerolipid metabolism - Bordetella genomosp. 13
KEGG pathway bgm00561
Organism: Bordetella genomosp. 13 (Prokaryotes > Bacteria > Betaproteobacteria > Bordetella)
Projected from a reference pathway through KEGG orthologs, so not all of it need apply to this organism.
Only part of this genome's gene assignments is listed here.
Class: Metabolism > Lipid metabolism

## Reactions
Glycerol => sn-Glycerol 3-phosphate. ATP + Glycerol <=> ADP + sn-Glycerol 3-phosphate (R00847, EC 2.7.1.30). Catalysed by glycerol kinase: CAL15_21280.
D-Glyceraldehyde <=> D-Glycerate. D-Glyceraldehyde + NAD+ + H2O <=> D-Glycerate + NADH + H+ (R01752, EC 1.2.1.3). Catalysed by aldehyde dehydrogenase (NAD+): CAL15_00635, CAL15_12020.
D-Glycerate => 2-Phospho-D-glycerate. D-Glycerate + ATP <=> 2-Phospho-D-glycerate + ADP (R08572, EC 2.7.1.165). Catalysed by glycerate 2-kinase: CAL15_19530.
